BIFIDOSHUNT2 in Faecalibacterium taiwanense
Subsystem of faecalibacterium_taiwanense (brovolia/bacmodel), a genome-scale metabolic model of Faecalibacterium taiwanense. It holds 57 reactions and 9 genes.

- D-Glucose + ATP => H+ + ADP + D-glucose-6-phosphate in the cytosol. ATP:D-glucose 6-phosphotransferase (EC 2.7.1.1, 2.7.1.2), encoded by scaffold4_size319973_18.
- D-glucose-6-phosphate <=> D-fructose-6-phosphate in the cytosol. D-glucose-6-phosphate aldose-ketose-isomerase (EC 5.3.1.9), encoded by scaffold1_size448814_269 or scaffold8_size144476_58.
- beta-D-Glucose 6-phosphate <=> D-fructose-6-phosphate in the cytosol. beta-D-Glucose 6-phosphate ketol-isomerase (EC 5.3.1.9), encoded by scaffold1_size448814_269 or scaffold8_size144476_58.
- D-glucose-6-phosphate <=> beta-D-Glucose 6-phosphate in the cytosol. alpha-D-Glucose 6-phosphate ketol-isomerase (EC 5.3.1.9), encoded by scaffold1_size448814_269 or scaffold8_size144476_58.
- ATP + Acetate <=> ADP + Acetylphosphate in the cytosol. ATP:acetate phosphotransferase (EC 2.7.2.1), encoded by scaffold5_size311984_32.
- 2-Phospho-D-glycerate <=> H2O + Phosphoenolpyruvate in the cytosol. 2-phospho-D-glycerate hydro-lyase (phosphoenolpyruvate-forming) (EC 4.2.1.11), encoded by scaffold5_size311984_173.
- H+ + ADP + Phosphoenolpyruvate => Pyruvate + ATP in the cytosol. ATP:pyruvate 2-O-phosphotransferase (EC 2.7.1.40), encoded by scaffold2_size492260_241.
- H+ + Phosphoenolpyruvate + GDP => Pyruvate + GTP in the cytosol. GTP:pyruvate 2-O-phosphotransferase (EC 2.7.1.40), encoded by scaffold2_size492260_241.
- H+ + Phosphoenolpyruvate + CDP => Pyruvate + CTP in the cytosol. CTP:pyruvate 2-O-phosphotransferase (EC 2.7.1.40), encoded by scaffold2_size492260_241.
- H+ + UDP + Phosphoenolpyruvate => Pyruvate + UTP in the cytosol. UTP:pyruvate 2-O-phosphotransferase (EC 2.7.1.40), encoded by scaffold2_size492260_241.
- H+ + Phosphoenolpyruvate + IDP => Pyruvate + ITP in the cytosol. ITP:pyruvate 2-O-phosphotransferase (EC 2.7.1.40), encoded by scaffold2_size492260_241.
- D-Glucose + ITP => H+ + D-glucose-6-phosphate + IDP in the cytosol. ITP:D-glucose 6-phosphotransferase (EC 2.7.1.1, 2.7.1.2), encoded by scaffold4_size319973_18.
- ITP + D-Fructose => H+ + IDP + D-fructose-6-phosphate in the cytosol. ITP:D-fructose 6-phosphotransferase (EC 2.7.1.1, 2.7.1.2), encoded by scaffold4_size319973_18.
- ITP + D-Mannose => H+ + IDP + D-mannose-6-phosphate in the cytosol. ITP:D-mannose 6-phosphotransferase (EC 2.7.1.1, 2.7.1.2), encoded by scaffold4_size319973_18.
- ITP + GLUM => H+ + IDP + D-Glucosamine phosphate in the cytosol. ITP:D-glucosamine 6-phosphotransferase (EC 2.7.1.1, 2.7.1.2), encoded by scaffold4_size319973_18.
- ITP + D-Hexose => IDP + D-Hexose 6-phosphate in the cytosol. ITP:D-hexose 6-phosphotransferase (EC 2.7.1.1, 2.7.1.2), encoded by scaffold4_size319973_18.
- ITP + Sorbitol => H+ + IDP + Sorbitol 6-phosphate in the cytosol. ITP:D-hexose 6-phosphotransferase (EC 2.7.1.1, 2.7.1.2), encoded by scaffold4_size319973_18.
- ITP + ALPHA-D-GLUCOSE => H+ + IDP + 6-O-phosphonato-alpha-D-glucopyranose in the cytosol. ITP:D-glucose 6-phosphotransferase (EC 2.7.1.1, 2.7.1.2), encoded by scaffold4_size319973_18.
- 6-O-phosphonato-alpha-D-glucopyranose <=> 6-O-phosphonato-beta-D-fructofuranose in the cytosol. alpha-D-Glucose 6-phosphate ketol-isomerase (EC 5.3.1.9), encoded by scaffold1_size448814_269 or scaffold8_size144476_58.
- beta-D-Glucose + ITP => H+ + IDP + beta-D-Glucose 6-phosphate in the cytosol. ITP:D-glucose 6-phosphotransferase (EC 2.7.1.1, 2.7.1.2), encoded by scaffold4_size319973_18.
- ITP + D-Fructose => H+ + IDP + 6-O-phosphonato-beta-D-fructofuranose in the cytosol. ITP:D-fructose 6-phosphotransferase (EC 2.7.1.1, 2.7.1.2), encoded by scaffold4_size319973_18.
- ITP + ALPHA-D-MANNOSE => H+ + IDP + D-mannose-6-phosphate in the cytosol. ITP:D-mannose 6-phosphotransferase (EC 2.7.1.1, 2.7.1.2), encoded by scaffold4_size319973_18.
- ITP + beta-D-Mannose => H+ + IDP + D-mannose-6-phosphate in the cytosol. ITP:D-mannose 6-phosphotransferase (EC 2.7.1.1, 2.7.1.2), encoded by scaffold4_size319973_18.
- ITP + beta-D-Glucosamine => H+ + IDP + D-Glucosamine phosphate in the cytosol. ITP:D-glucosamine 6-phosphotransferase (EC 2.7.1.1, 2.7.1.2), encoded by scaffold4_size319973_18.
- H+ + Phosphoenolpyruvate + dADP => Pyruvate + dATP in the cytosol. dATP:pyruvate 2-O-phosphotransferase (EC 2.7.1.40), encoded by scaffold2_size492260_241.
- D-Glucose + dATP => H+ + D-glucose-6-phosphate + dADP in the cytosol. dATP:D-glucose 6-phosphotransferase (EC 2.7.1.1, 2.7.1.2), encoded by scaffold4_size319973_18.
- D-Fructose + dATP => H+ + D-fructose-6-phosphate + dADP in the cytosol. dATP:D-fructose 6-phosphotransferase (EC 2.7.1.1, 2.7.1.2), encoded by scaffold4_size319973_18.
- dATP + D-Mannose => H+ + dADP + D-mannose-6-phosphate in the cytosol. dATP:D-mannose 6-phosphotransferase (EC 2.7.1.1, 2.7.1.2), encoded by scaffold4_size319973_18.
- dATP + GLUM => H+ + D-Glucosamine phosphate + dADP in the cytosol. dATP:D-glucosamine 6-phosphotransferase (EC 2.7.1.1, 2.7.1.2), encoded by scaffold4_size319973_18.
- dATP + D-Hexose => dADP + D-Hexose 6-phosphate in the cytosol. dATP:D-hexose 6-phosphotransferase (EC 2.7.1.1, 2.7.1.2), encoded by scaffold4_size319973_18.
- dATP + Sorbitol => H+ + dADP + Sorbitol 6-phosphate in the cytosol. dATP:D-hexose 6-phosphotransferase (EC 2.7.1.1, 2.7.1.2), encoded by scaffold4_size319973_18.
- dATP + ALPHA-D-GLUCOSE => H+ + dADP + 6-O-phosphonato-alpha-D-glucopyranose in the cytosol. dATP:D-glucose 6-phosphotransferase (EC 2.7.1.1, 2.7.1.2), encoded by scaffold4_size319973_18.
- beta-D-Glucose + dATP => H+ + dADP + beta-D-Glucose 6-phosphate in the cytosol. dATP:D-glucose 6-phosphotransferase (EC 2.7.1.1, 2.7.1.2), encoded by scaffold4_size319973_18.
- D-Fructose + dATP => H+ + dADP + 6-O-phosphonato-beta-D-fructofuranose in the cytosol. dATP:D-fructose 6-phosphotransferase (EC 2.7.1.1, 2.7.1.2), encoded by scaffold4_size319973_18.
- dATP + ALPHA-D-MANNOSE => H+ + dADP + D-mannose-6-phosphate in the cytosol. dATP:D-mannose 6-phosphotransferase (EC 2.7.1.1, 2.7.1.2), encoded by scaffold4_size319973_18.
- dATP + beta-D-Mannose => H+ + dADP + D-mannose-6-phosphate in the cytosol. dATP:D-mannose 6-phosphotransferase (EC 2.7.1.1, 2.7.1.2), encoded by scaffold4_size319973_18.
- dATP + beta-D-Glucosamine => H+ + D-Glucosamine phosphate + dADP in the cytosol. dATP:D-glucosamine 6-phosphotransferase (EC 2.7.1.1, 2.7.1.2), encoded by scaffold4_size319973_18.
- H+ + Phosphoenolpyruvate + dGDP => Pyruvate + dGTP in the cytosol. dGTP:pyruvate 2-O-phosphotransferase (EC 2.7.1.40), encoded by scaffold2_size492260_241.
- H+ + Phosphoenolpyruvate + NDP => Pyruvate + NTP in the cytosol. NTP:pyruvate O2-phosphotransferase (EC 2.7.1.40), encoded by scaffold2_size492260_241.
- ATP + D-Fructose => H+ + ADP + D-fructose-6-phosphate in the cytosol. ATP:D-fructose 6-phosphotransferase (EC 2.7.1.1, 2.7.1.2), encoded by scaffold4_size319973_18.
- Phosphate + NAD + Glyceraldehyde3-phosphate <=> H+ + NADH + 1,3-Bisphospho-D-glycerate in the cytosol. D-Glyceraldehyde-3-phosphate:NAD+ oxidoreductase(phosphorylating) (EC 1.2.1.12), encoded by scaffold1_size448814_288.
- ATP + 3-Phosphoglycerate <=> ADP + 1,3-Bisphospho-D-glycerate in the cytosol. ATP:3-phospho-D-glycerate 1-phosphotransferase (EC 2.7.2.3), encoded by scaffold1_size448814_359.
- H+ + 1,3-Bisphospho-D-glycerate => DPG in the cytosol. 3-phospho-D-glycerate 1,2-phosphomutase (EC 5.4.2.11), no gene assigned.
- H2O + DPG => Phosphate + 2 H+ + 3-Phosphoglycerate in the cytosol. 2,3-bisphospho-D-glycerate 2-phosphohydrolase (EC 5.4.2.11), no gene assigned.
- 2-Phospho-D-glycerate <=> 3-Phosphoglycerate in the cytosol. 2-Phospho-D-glycerate 2,3-phosphomutase (EC 5.4.2.12), encoded by scaffold1_size448814_361.
- ATP + D-Mannose => H+ + ADP + D-mannose-6-phosphate in the cytosol. ATP:D-mannose 6-phosphotransferase (EC 2.7.1.1, 2.7.1.2), encoded by scaffold4_size319973_18.
- beta-D-Glucose + ATP => H+ + ADP + beta-D-Glucose 6-phosphate in the cytosol. ATP:beta-D-glucose 6-phosphotransferase (EC 2.7.1.1, 2.7.1.2), encoded by scaffold4_size319973_18.
- ATP + GLUM => H+ + ADP + D-Glucosamine phosphate in the cytosol. ATP:D-glucosamine 6-phosphotransferase (EC 2.7.1.1, 2.7.1.2), encoded by scaffold4_size319973_18.
- ATP + D-Hexose => ADP + D-Hexose 6-phosphate in the cytosol. ATP:D-hexose 6-phosphotransferase (EC 2.7.1.1, 2.7.1.2), encoded by scaffold4_size319973_18.
- ATP + Sorbitol => H+ + ADP + Sorbitol 6-phosphate in the cytosol. ATP:D-hexose 6-phosphotransferase (EC 2.7.1.1, 2.7.1.2), encoded by scaffold4_size319973_18.
- 3-Phospho-D-erythronate <=> H2O + Phosphoenol-4-deoxy-3-tetrulosonate in the cytosol. 3-Phospho-D-erythronate hydro-lyase (EC 4.2.1.11), encoded by scaffold5_size311984_173.
- ATP + D-Fructose => H+ + ADP + 6-O-phosphonato-beta-D-fructofuranose in the cytosol. ATP:D-fructose 6-phosphotransferase (EC 2.7.1.1, 2.7.1.2), encoded by scaffold4_size319973_18.
- ATP + ALPHA-D-MANNOSE => H+ + ADP + D-mannose-6-phosphate in the cytosol. ATP:D-mannose 6-phosphotransferase (EC 2.7.1.1, 2.7.1.2), encoded by scaffold4_size319973_18.
- ATP + beta-D-Mannose => H+ + ADP + D-mannose-6-phosphate in the cytosol. ATP:D-mannose 6-phosphotransferase (EC 2.7.1.1, 2.7.1.2), encoded by scaffold4_size319973_18.
- ATP + ALPHA-D-GLUCOSE => H+ + ADP + 6-O-phosphonato-alpha-D-glucopyranose in the cytosol. ATP:alpha-D-glucose 6-phosphotransferase (EC 2.7.1.1, 2.7.1.2), encoded by scaffold4_size319973_18.
- ATP + beta-D-Glucosamine => H+ + ADP + D-Glucosamine phosphate in the cytosol. ATP:D-glucosamine 6-phosphotransferase (EC 2.7.1.1, 2.7.1.2), encoded by scaffold4_size319973_18.
- ATP + FRUCTOSE => H+ + ADP + 6-O-phosphonato-beta-D-fructofuranose in the cytosol. ATP:D-fructose 6-phosphotransferase (EC 2.7.1.1, 2.7.1.2), encoded by scaffold4_size319973_18.

Genes: scaffold2_size492260_241, scaffold4_size319973_18, scaffold5_size311984_32, scaffold5_size311984_173, scaffold1_size448814_269, scaffold8_size144476_58, scaffold1_size448814_288, scaffold1_size448814_359, scaffold1_size448814_361